Pyruvate metabolism in Bacteroides stercoris
Subsystem of 46506.2062 (emmamglass/PATHGENN), a genome-scale metabolic model of Bacteroides stercoris. It holds 13 reactions and 17 genes.
The model file names no subsystems; reactions are grouped by the subsystem or pathway that their identifiers have in BiGG, VMH, KEGG or MetaCyc, so a group may be only a fragment of its pathway.
Identifiers like bun:Bun01g_36800 are KEGG genes, often of other species, which seem to stand in for this genome's matching genes.

- L-Malate + NADP <-> NADPH + CO2 + Pyruvate in the cytosol. Malate Dehydrogenase (Oxaloacetate Decarboxylating) (Nadp+) (EC 1.1.1.40), encoded by bun:Bun01g_36800.
- ATP + Phosphate + Pyruvate -> Phosphoenolpyruvate + PPi + AMP + 2 H+ in the cytosol. Ppdk (EC 2.7.9.1), encoded by bhl:Bache_2550.
- NTP + Pyruvate <-> NDP + Phosphoenolpyruvate + H+ in the cytosol. NTP:pyruvate O2-phosphotransferase (EC 2.7.1.40), encoded by bun:Bun01g_05600.
- CoA + Pyruvate <-> Acetyl-CoA + Formate in the cytosol. Pyruvate Formate Lyase (EC 2.3.1.54), encoded by bun:Bun01g_32440.
- CoA + Acetyl adenylate <-> AMP + Acetyl-CoA + H+ in the cytosol. Acetyl Adenylate:Coa Acetyltransferase (EC 6.2.1.1), encoded by rch:RUM_09930 or bis:DXK01_002185.
- H2O + Acetyl-CoA -> CoA + Acetate + H+ in the cytosol. Acetyl-CoA hydrolase (EC 3.1.2.1), encoded by lbi:LEPBI_I0851.
- Acetate + ATP -> Acetyl adenylate + PPi in the cytosol. ATP:acetate adenylyltransferase (EC 6.2.1.1), encoded by rch:RUM_09930 or bis:DXK01_002185.
- H2O + ATP + Pyruvate -> Phosphate + AMP + Phosphoenolpyruvate + 3 H+ in the cytosol. ATP:pyruvate, water phosphotransferase (EC 2.7.9.2), encoded by tte:TTE0164.
- NAD + D-Lactate <-> NADH + Pyruvate + H+ in the cytosol. D-Lactate Dehydrogenase (EC 1.1.1.28), encoded by bun:Bun01g_31820.
- NAD + L-Malate <-> NADH + CO2 + Pyruvate in the cytosol. 'malic' enzyme (EC 1.1.1.38, 1.1.1.39), encoded by cyi:CBM981_0512.
- (R)-S-Lactoylglutathione <-> 2-Oxopropanal + GSH in the cytosol. (R)-S-Lactoylglutathione methylglyoxal-lyase (isomerizing) (EC 4.4.1.5), encoded by bhl:Bache_1832 or bun:Bun01g_19980.
- H2O + (R)-S-Lactoylglutathione <-> GSH + H+ + D-Lactate in the cytosol. Glyoxalase Ii (EC 3.1.2.6), encoded by mhu:Mhun_2491 or paej:H70737_11670 or tur:AT726_10585 or bhl:Bache_2609.
- Oxaloacetate + H+ -> CO2 + Pyruvate in the cytosol. Oxaloacetate Carboxy-Lyase (Pyruvate-Forming) (EC 1.1.1.38, 1.1.1.40, 4.1.1.112), encoded by bhl:Bache_3079.